A KEGG organism pathway
Organism: Helicobacter pylori oki128 (Prokaryotes > Bacteria > Campylobacterota > Helicobacter)
Projected from a reference pathway through KEGG orthologs, so not all of it need apply to this organism.

Genes
* HPOKI128_07695: single-stranded DNA-binding protein [K03111]
* HPOKI128_04430: recombinase RecR [K06187]
* HPOKI128_00855: recombinase RecA [K03553]
* HPOKI128_04225: Holliday junction DNA helicase RuvA [K03550]
* HPOKI128_02040: Holliday junction DNA helicase RuvB [K03551; EC 5.6.2.4]
* HPOKI128_04210: Holliday junction resolvase [K01159; EC 3.1.21.10]
* HPOKI128_06370: ATP-dependent DNA helicase RecG [K03655; EC 5.6.2.4]
* HPOKI128_06695: DNA polymerase III subunit alpha [K02337; EC 2.7.7.7]
* HPOKI128_02510: DNA polymerase III subunit beta [K02338; EC 2.7.7.7]
* HPOKI128_03410: DNA polymerase III subunit gamma/tau [K02343; EC 2.7.7.7]
* HPOKI128_07680: DNA polymerase III subunit delta [K02340; EC 2.7.7.7]
* HPOKI128_05915: DNA polymerase III subunit delta' [K02341; EC 2.7.7.7]
* HPOKI128_06230: DNA polymerase III subunit epsilon [K02342; EC 2.7.7.7]
* HPOKI128_05020: DEAD/DEAH box helicase [K04066; EC 5.6.2.4]

Name of this pathway: Homologous recombination - Helicobacter pylori oki128
KEGG pathway hpyd03440
Class: Genetic Information Processing > Replication and repair

Homologous recombination (HR) is essential for the accurate repair of DNA double-strand breaks (DSBs), potentially lethal lesions. HR takes place in the late S-G2 phase of the cell cycle and involves the generation of a single-stranded region of DNA, followed by strand invasion, formation of a Holliday junction, DNA synthesis using the intact strand as a template, branch migration and resolution. It is investigated that RecA/Rad51 family proteins play a central role. The breast cancer susceptibility protein Brca2 and the RecQ helicase BLM (Bloom syndrome mutated) are tumor suppressors that maintain genome integrity, at least in part, through HR.
